29522.32 (emmamglass/ProbioticsAndWomensHealth): Phenylalanine metabolism
Organism: Brachyspira aalborgi
10 reactions and 18 genes.
The model file names no subsystems; reactions are grouped by the subsystem or pathway that their identifiers have in BiGG, VMH, KEGG or MetaCyc, so a group may be only a fragment of its pathway.
Identifiers like thd:BHV28_17330 are KEGG genes, often of other species, which seem to stand in for this genome's matching genes.

reaction | equation | compartment | EC | gene rule | PMID
rxn01037_c: N-Benzoylglycine amidohydrolase | Hippurate + H2O ⇌ Glycine + Benzoate | cytosol | 3.5.1.32 | thd:BHV28_17330 or avi:Avi_5199 or labp:FJ695_12265 | -
rxn04598_c: trans-Cinnamate,NADH:oxygen oxidoreductase (2,3-hydroxylating) | O2 + (E)-Cinnamate + NADH + H+ → cis-3-(3-Carboxyethenyl)-3,5-cyclohexadiene-1,2-diol + NAD | cytosol | 1.14.12.19 | sacn:SacN8_11150 | -
rxn04597_c: 3-phenylpropanoate,NADH:oxygen oxidoreductase (2,3-hydroxylating) | Phenylpropanoate + NADH + O2 + H+ → cis-3-(3-carboxyethyl)-3,5-cyclohexadiene-1,2-diol + NAD | cytosol | 1.14.12.19 | sacn:SacN8_11150 | -
rxn38254_c: Phenylalanine Transaminase | Phenylpyruvate + L-Glutamate ⇌ L-Phenylalanine + 2-Oxoglutarate | cytosol | 2.6.1.1, 2.6.1.5, 2.6.1.57 | mdv:C5Q96_00430 or dhy:DESAM_23147 or brm:Bmur_2610 or bhp:BHAMNSH16_06550 | -
rxn32711_c: Acetaldehyde Dehydrogenase (Acetylating) | Acetaldehyde + NAD + CoA ⇌ NADH + Acetyl-CoA + H+ | cytosol | 1.2.1.10 | bpo:BP951000_1671 | -
rxn32389_c: 2-phenylacetamide amidohydrolase | 2-Phenylacetamide + H2O + H+ ⇌ PACT + NH3 | cytosol | 3.5.1.4 | vei:Veis_0353 or lagg:B0E33_10030 | -
rxn30045_c: Phenylacetate-Coa Ligase | ATP + CoA + PACT → Phenylacetyl-CoA + PPi + AMP + 2 H+ | cytosol | 6.2.1.30 | dba:Dbac_1405 or dwd:DSCW_47150 or dov:DSCO28_35770 or dalk:DSCA_28400 | -
rxn16681_c: R09840 | H2O + Phenylacetyl-CoA → 2-phenylacetate + CoA + H+ | cytosol | 3.1.2.- | gsb:GSUB_11145 | -
rxn37809_c: 3-Hydroxyadipyl-Coa Dehydrogenase | (3S)-3-Hydroxyadipyl-CoA + NAD ⇌ 3-Oxoadipyl-CoA + NADH + H+ | cytosol | 1.1.1.157, 1.1.1.35 | bpo:BP951000_0707 | -
rxn00540_c: 4-Hydroxy-2-Oxopentanoate Pyruvate-Lyase (Acetaldehyde-Forming) | Pyruvate + Acetaldehyde ⇌ 4-Hydroxy-2-oxovalerate | cytosol | 4.1.3.39 | bip:Bint_1446 | -